One subsystem of 1262774.0 (lanl/friendlyNets), a genome-scale metabolic model of Clostridium sp. CAG:127: 6 reactions and 4 genes.
The model file names no subsystems; reactions are grouped by the subsystem or pathway that their identifiers have in BiGG, VMH, KEGG or MetaCyc, so a group may be only a fragment of its pathway.

1. UDP-N-acetylmuramoyl-L-alanyl-D-glutamyl-L-lysine:alanyl-D-alanine, EC 6.3.2.10
   Ala-Ala + UDP-N-acetylmuramoyl-L-alanyl-gamma-D-glutamyl-L-lysine + ATP => ADP + Phosphate + H+ + UDPMurAc(oyl-L-Ala-D-gamma-Glu-L-Lys-D-Ala-D-Ala)  (cytosol)
   Genes: CCZ08566.1

2. UDPMurAc(oyl-L-Ala-D-gamma-Glu-L-Lys-D-Ala-D-Ala):undecaprenyl-phosphate phospho-N-acetylmuramoyl-pentapeptide-transferase, EC 2.7.8.13
   Undecaprenylphosphate + UDPMurAc(oyl-L-Ala-D-gamma-Glu-L-Lys-D-Ala-D-Ala) <=> MurAc(oyl-L-Ala-D-gamma-Glu-L-Lys-D-Ala-D-Ala)-diphospho- undecaprenol + UMP  (cytosol)
   Genes: CCZ08459.1

3. UDP-N-acetylmuramoyl-L-alanyl-gamma-D-glutamyl-meso-2,6-diaminopimeloyl-D-alanyl-D-alanine:undecaprenyl-phosphate phospho-N-acetylmuramoyl-pentapeptide-transferase, EC 2.7.8.13
   UDP-N-acetylmuramoyl-L-alanyl-D-glutamyl-6-carboxy-L-lysyl-D-alanyl- D-alanine + Undecaprenylphosphate <=> UMP + Undecaprenyl-diphospho-N-acetylmuramoyl-L-alanyl-D-glutamyl-meso-2-6-diaminopimeloyl-D-alanyl-D-alanine  (cytosol)
   Genes: CCZ08459.1

4. UDP-N-acetyl-D-glucosamine:undecaprenyl-diphospho-N-acetylmuramoyl-L-alanyl-gamma-D-glutamyl-meso-2,6-diaminopimeloyl-D-alanyl-D-alanine 4-beta-N-acetylglucosaminlytransferase, EC 2.4.1.227
   UDP-N-acetylglucosamine + Undecaprenyl-diphospho-N-acetylmuramoyl-L-alanyl-D-glutamyl-meso-2-6-diaminopimeloyl-D-alanyl-D-alanine <=> UDP + Undecaprenyl-diphospho-N-acetylmuramoyl--N-acetylglucosamine-L-ala-D-glu-meso-2-6-diaminopimeloyl-D-ala-D-ala  (cytosol)
   Genes: CCZ07888.1

5. UDP-N-acetyl-D-glucosamine:N-acetyl-alpha-D-muramyl(oyl-L-Ala-gamma-D-Glu-L-Lys-D-Ala-D-Ala)-diphosphoundecaprenol 4-beta-N-acetylglucosaminlytransferase, EC 2.4.1.227
   UDP-N-acetylglucosamine + MurAc(oyl-L-Ala-D-gamma-Glu-L-Lys-D-Ala-D-Ala)-diphospho- undecaprenol <=> Undecaprenyl-diphospho-N-acetylmuramoyl-(N-acetylglucosamine)-L-alanyl-gamma-D-glutamyl-L-lysyl-D-alanyl-D-alanine + UDP  (cytosol)
   Genes: CCZ07888.1

6. Undecaprenyl-diphosphate phosphohydrolase, EC 3.6.1.27
   H2O + Bactoprenyl diphosphate => Phosphate + 2 H+ + Undecaprenylphosphate  (cytosol)
   Genes: CCZ06362.1

Genes: CCZ07888.1, CCZ08459.1, CCZ08566.1, CCZ06362.1

Subsystem: Peptidoglycan biosynthesis